One subsystem of Skeletal Muscle ['T3(81438)'] (ACabbia/tissueModels-distance), a genome-scale metabolic model of an organism or community that the file does not name: 6 reactions and 6 genes.
The model file names no subsystems; reactions are grouped by the subsystem or pathway that their identifiers have in BiGG, VMH, KEGG or MetaCyc, so a group may be only a fragment of its pathway.

1. 2-Oxoadipate:lipoamde 2-oxidoreductase(decarboxylating and acceptor-succinylating) (mitochondria), EC 1.2.1.52, 1.2.4.2, 1.8.1.4
   2-oxoadipate(2-) + coenzyme A(4-) + NAD(1-) -> CO2 + glutaryl-CoA(5-) + NADH(2-)  (mitochondrion)
   Genes: HGNC:21350 and HGNC:2898 and HGNC:2911 and HGNC:8124

2. N6-(L-1,3-Dicarboxypropyl)-L-lysine:NAD+ oxidoreductase; N6-(L-1,3-Dicarboxypropyl)-L-lysine:NAD+ oxidoreductase (L-glutamate-forming) Lysine degradation EC:1.5.1.9
   H2O + NAD(1-) + L-saccharopinate(1-) <-> L-allysine + L-glutamate(1-) + H+ + NADH(2-)  (mitochondrion)
   Genes: HGNC:17366

3. L-aminoadipate-semialdehyde dehydrogenase (NADH), mitochondrial, EC 1.2.1.31
   L-allysine + H2O + NAD(1-) -> L-2-aminoadipate(1-) + 2 H+ + NADH(2-)  (mitochondrion)

4. L-2-Aminoadipate:2-oxoglutarate aminotransferase Lysine biosynthesis / Lysine degradation EC:2.6.1.39
   L-2-aminoadipate(1-) + 2-oxoglutarate(2-) <-> 2-oxoadipate(2-) + L-glutamate(1-)  (mitochondrion)
   Genes: HGNC:17929

5. saccharopine dehydrogenase (NADP, L-lysine forming), mitochondrial, EC 1.5.1.8
   2-oxoglutarate(2-) + H+ + L-lysinium(1+) + NADPH(4-) -> H2O + NADP(3-) + L-saccharopinate(1-)  (mitochondrion)
   Genes: HGNC:17366

6. saccharopine dehydrogenase (NAD, L-glutamate forming), mitochondrial, EC 1.5.1.10, 1.5.1.9
   H2O + NADP(3-) + L-saccharopinate(1-) -> L-allysine + L-glutamate(1-) + H+ + NADPH(4-)  (mitochondrion)
   Genes: HGNC:17366

Genes: HGNC:21350, HGNC:2898, HGNC:2911, HGNC:8124, HGNC:17366, HGNC:17929

Subsystem: Lysine metabolism